Phenylalanine, tyrosine and tryptophan biosynthesis in Gardnerella pickettii JCP8017A
Subsystem of 1261062.4 (emmamglass/Gardnerella_Pangenome), a genome-scale metabolic model of Gardnerella pickettii JCP8017A. It holds 11 reactions and 12 genes.
The model file names no subsystems; reactions are grouped by the subsystem or pathway that their identifiers have in BiGG, VMH, KEGG or MetaCyc, so a group may be only a fragment of its pathway.
The model names genes by KEGG entries, such as daa:AKL17_1428. These are probably homologs, not this organism's own genes.

- Anthranilate + PRPP → PPi + H+ + N-5-phosphoribosyl-anthranilate in the cytosol. ANPRT (EC 2.4.2.18), encoded by daa:AKL17_1428.
- N-5-phosphoribosyl-anthranilate ⇌ 1-(2-carboxyphenylamino)-1-deoxyribulose 5-phosphate in the cytosol. Pra Isomerase (EC 5.3.1.24), encoded by arf:AR1Y2_1678.
- Shikimate + NADP ⇌ NADPH + H+ + 3-Dehydroshikimate in the cytosol. Shikimate 5-Dehydrogenase (EC 1.1.1.25, 1.1.1.282), encoded by gvg:HMPREF0421_20764.
- 5-Dehydroquinate ⇌ 3-Dehydroshikimate + H2O in the cytosol. 3-DEHYDROQUINATE-DEHYDRATASE-RXN (EC 4.2.1.10), encoded by gvh:HMPREF9231_0451.
- Pretyrosine + H+ → H2O + CO2 + L-Phenylalanine in the cytosol. L-Arogenate hydro-lyase (decarboxylating) (EC 4.2.1.51, 4.2.1.91), encoded by vbr:A6E01_16510 or gvg:HMPREF0421_21122 or bbay:A4V04_08065 or vow:A9237_17550.
- DAHP → Phosphate + 5-Dehydroquinate in the cytosol. 3-Dehydroquinate-Synthase-Rxn.D (EC 4.2.3.4), encoded by gvg:HMPREF0421_21086.
- ATP + Shikimate ⇌ ADP + H+ + 3-phosphoshikimate in the cytosol. ATP:shikimate 3-phosphotransferase (EC 2.7.1.71), encoded by gvg:HMPREF0421_21086.
- 3-phosphoshikimate + Phosphoenolpyruvate → 5-O--1-Carboxyvinyl-3-phosphoshikimate + Phosphate in the cytosol. 3-Phosphoshikimate 1-Carboxyvinyltransferase (EC 2.5.1.19), encoded by gvg:HMPREF0421_20573.
- 5-O--1-Carboxyvinyl-3-phosphoshikimate → Phosphate + Chorismate in the cytosol. Chorismate Synthase (EC 4.2.3.5), encoded by gvh:HMPREF9231_0449.
- Chorismate → Prephenate in the cytosol. Chorismate Mutase (EC 5.4.99.5), encoded by gvg:HMPREF0421_21122 or gvh:HMPREF9231_1339.
- Prephenate + H+ → H2O + CO2 + Phenylpyruvate in the cytosol. Prephenate Dehydratase (EC 4.2.1.51, 4.2.1.91), encoded by vbr:A6E01_16510 or gvg:HMPREF0421_21122 or bbay:A4V04_08065 or vow:A9237_17550.